tarmod4 (hongzhonglu/AlphaGEM): Nitrogen metabolism
Organism: Saccharomyces cerevisiae S288C
6 reactions and 2 genes.

1. bicarbonate formation
   CO2 + H2O <=> bicarbonate + H+  (mitochondrion)
   KEGG R00132; MetaNetX MNXR100482

2. bicarbonate formation
   CO2 + H2O <=> bicarbonate + H+  (nucleus)
   KEGG R00132; MetaNetX MNXR100482

3. bicarbonate formation
   CO2 + H2O <=> bicarbonate + H+  (cytosol)
   Genes: O94255
   KEGG R00132; MetaNetX MNXR100482

4. bicarbonate formation
   CO2 + H2O <=> bicarbonate + H+  (extracellular space)
   KEGG R00132; MetaNetX MNXR100482

5. nitric oxide, NADH2:oxygen oxidoreductase, EC 1.14.12.17
   NADH + 2 oxygen + 2 nitric oxide => H+ + NAD + 2 nitrate  (cytosol)
   Genes: Q9URY5
   KEGG R05724; MetaNetX MNXR101996
   Note: added after new annotation (PR #142) | MetaNetX ID curated (PR #220) | KEGG ID curated (PR #220)

6. nitric oxide, NADPH2:oxygen oxidoreductase, EC 1.14.12.17
   NADPH + 2 oxygen + 2 nitric oxide => H+ + NADP(+) + 2 nitrate  (cytosol)
   Genes: Q9URY5
   KEGG R05725; MetaNetX MNXR101997
   Note: added after new annotation (PR #142)